Path2Models BMID000000142647: Riboflavin metabolism
Organism: Synechocystis sp. PCC 6803 substr. PCC-P
10 reactions and 10 genes.
The model assigns no subsystems; reactions are grouped by the KEGG pathway of their KEGG reaction, so a group may be only a fragment of its pathway. Arrows are two-way because the pipeline did not curate directions.

1. ATP:FMN adenylyltransferase (MNXR55426_i), EC 2.7.7.2
   H(+) + ATP + flavin mononucleotide ⇌ diphosphate(3-) + FAD  (intracellular)
   Genes: SYNPCCP_1119 or MetaCyc_GJOT_1134_MONOMER
   KEGG R00161

2. GTP 7,8-8,9-dihydrolase (diphosphate-forming) (MNXR2835_i), EC 3.5.4.25
   3 H2O + GTP ⇌ 2 H(+) + diphosphate(3-) + formate + 2,5-diamino-4-hydroxy-6-(5-phosphonatoribosylamino)pyrimidine(3-)  (intracellular)
   Genes: SYNPCCP_1614 or MetaCyc_GJOT_1635_MONOMER
   KEGG R00425

3. 2,5-Diamino-6-hydroxy-4-(5-phosphoribosylamino)-pyrimidine 2-aminohydrolase (MNXR1583_i), EC 3.5.4.26
   H(+) + H2O + 2,5-diamino-4-hydroxy-6-(5-phosphonatoribosylamino)pyrimidine(3-) ⇌ NH4(+) + 5-amino-6-(5-phospho-D-ribosylamino)uracil  (intracellular)
   Genes: SYNPCCP_2330 or MetaCyc_GJOT_2373_MONOMER
   KEGG R03459

4. 5-amino-6-(5-phosphoribitylamino)uracil:NADP+ 1'-oxidoreductase (MNXR745_i), EC 1.1.1.193
   H(+) + 5-amino-6-(5-phospho-D-ribosylamino)uracil + NADPH ⇌ 5-amino-6-(5-phospho-D-ribitylamino)uracil + NADP(+)  (intracellular)
   Genes: SYNPCCP_2330 or MetaCyc_GJOT_2373_MONOMER
   KEGG R03458

5. R07280 (MNXR4352_i), EC 3.1.3.-
   5-amino-6-(D-ribitylamino)uracil + phosphate ⇌ 5-amino-6-(5-phospho-D-ribitylamino)uracil + H2O  (intracellular)
   KEGG R07280

6. D-ribulose 5-phosphate formate-lyase (L-3,4-dihydroxybutan-2-one 4-phosphate-forming) (MNXR55201_i), EC 4.1.99.12
   H(+) + 1-deoxy-L-glycero-tetrulose 4-phosphate + formate ⇌ D-ribulose 5-phosphate(2-)  (intracellular)
   Genes: SYNPCCP_1614 or MetaCyc_GJOT_1635_MONOMER
   KEGG R07281

7. ATP:riboflavin 5'-phosphotransferase (MNXR55877_i), EC 2.7.1.26
   H(+) + flavin mononucleotide + ADP ⇌ riboflavin + ATP  (intracellular)
   Genes: SYNPCCP_1119 or MetaCyc_GJOT_1134_MONOMER
   KEGG R00549

8. 6,7-Dimethyl-8-(1-D-ribityl)lumazine:6,7-dimethyl-8-(1-D-ribityl)lumazine 2,3-butanediyltransferase (MNXR4584_i), EC 2.5.1.9
   H(+) + riboflavin + 5-amino-6-(D-ribitylamino)uracil ⇌ H(+) + 2 6,7-dimethyl-8-(1-D-ribityl)lumazine  (intracellular)
   Genes: SYNPCCP_2062 or MetaCyc_GJOT_2094_MONOMER
   KEGG R00066

9. 5-amino-6-(D-ribitylamino)uracil butanedionetransferase (MNXR55878_i), EC 2.5.1.78, 2.5.1.9
   H(+) + 6,7-dimethyl-8-(1-D-ribityl)lumazine + 2 H2O + phosphate ⇌ H(+) + 1-deoxy-L-glycero-tetrulose 4-phosphate + 5-amino-6-(D-ribitylamino)uracil  (intracellular)
   Genes: SYNPCCP_0992 or MetaCyc_GJOT_1004_MONOMER
   KEGG R04457

10. CTP:riboflavin 5'-phosphotransferase (MNXR57281_i), EC 2.7.1.161
   H(+) + CDP + flavin mononucleotide ⇌ riboflavin + CTP(3-)  (intracellular)
   Genes: SYNPCCP_1119
   KEGG R08574

Genes: SYNPCCP_1614, MetaCyc_GJOT_1635_MONOMER, SYNPCCP_1119, MetaCyc_GJOT_1134_MONOMER, SYNPCCP_2330, MetaCyc_GJOT_2373_MONOMER, SYNPCCP_0992, MetaCyc_GJOT_1004_MONOMER, SYNPCCP_2062, MetaCyc_GJOT_2094_MONOMER